A KEGG organism pathway
Organism: Dictyostelium purpureum (cellular slime mold) (Eukaryotes > Protists > Amoebozoa > Dictyostelia) (part 2 of 2)
Derived from the reference map by orthology, which does not show that the pathway is active here.

## Further reactions
Ammonia <=> L-Glutamine. L-Glutamine + H2O <=> L-Glutamate + Ammonia (R00256, EC 6.3.5.5). Catalysed by carbamoyl-phosphate synthase / aspartate carbamoyltransferase / dihydroorotase: DICPUDRAFT_31008.
L-Proline <=> (S)-1-Pyrroline-5-carboxylate. L-Proline + NAD+ <=> (S)-1-Pyrroline-5-carboxylate + NADH + H+ (R01248, EC 1.5.1.2). Catalysed by pyrroline-5-carboxylate reductase: DICPUDRAFT_36148, DICPUDRAFT_91270.
L-Proline <=> (S)-1-Pyrroline-5-carboxylate. L-Proline + NADP+ <=> (S)-1-Pyrroline-5-carboxylate + NADPH + H+ (R01251, EC 1.5.1.2). Catalysed by pyrroline-5-carboxylate reductase: DICPUDRAFT_36148, DICPUDRAFT_91270.
L-Proline <=> (S)-1-Pyrroline-5-carboxylate. L-Proline + Quinone <=> (S)-1-Pyrroline-5-carboxylate + Hydroquinone (R01253, EC 1.5.5.2). Catalysed by proline dehydrogenase: DICPUDRAFT_37322.
ATP + Glycerol <=> ADP + sn-Glycerol 3-phosphate (R00847, EC 2.7.1.30). Catalysed by glycerol kinase: DICPUDRAFT_34436.
Links Glycerol and Glycerone. Glycerol + NAD+ <=> Glycerone + NADH + H+ (R01034, EC 1.1.1.6). Catalysed by glycerol dehydrogenase: DICPUDRAFT_159300.
Links 1-Acylglycerol and Glycerol. 1-Acylglycerol + H2O <=> Glycerol + Fatty acid (R01351, EC 3.1.1.23). Catalysed by acylglycerol lipase: DICPUDRAFT_29341.
Links Glycerol and D-Glyceraldehyde. Glycerol + NAD+ <=> D-Glyceraldehyde + NADH + H+ (R01036, EC 1.1.1.21). Catalysed by aldehyde reductase: DICPUDRAFT_39352, DICPUDRAFT_92315.
Links D-Glyceraldehyde and D-Glycerate. D-Glyceraldehyde + NAD+ + H2O <=> D-Glycerate + NADH + H+ (R01752, EC 1.2.1.3). Catalysed by aldehyde dehydrogenase (NAD+): DICPUDRAFT_152496, DICPUDRAFT_158600, DICPUDRAFT_97970; aldehyde dehydrogenase family 7 member A1: DICPUDRAFT_151785.
Links Triacylglycerol and 1,2-Diacyl-sn-glycerol. Triacylglycerol + H2O <=> 1,2-Diacyl-sn-glycerol + Fatty acid (R02250, EC 3.1.1.3). Catalysed by triacylglycerol lipase: DICPUDRAFT_27048; gastric triacylglycerol lipase: DICPUDRAFT_152935, DICPUDRAFT_48065.
1,2-Diacyl-sn-glycerol <=> Phosphatidate. Phosphatidate + H2O <=> 1,2-Diacyl-sn-glycerol + Orthophosphate (R02239, EC 3.1.3.4). Catalysed by phosphatidate phosphatase LPIN: DICPUDRAFT_33329; diacylglycerol diphosphate phosphatase / phosphatidate phosphatase: DICPUDRAFT_54180, DICPUDRAFT_75571.
Phosphatidylserine <=> Phosphatidylethanolamine. Phosphatidylserine <=> Phosphatidylethanolamine + CO2 (R02055, EC 4.1.1.65). Catalysed by phosphatidylserine decarboxylase: DICPUDRAFT_147678, DICPUDRAFT_55778, DICPUDRAFT_77743.
Phosphatidylethanolamine <=> Phosphatidate. Phosphatidylethanolamine + H2O <=> Ethanolamine + Phosphatidate (R02051, EC 3.1.4.4). Catalysed by phospholipase D1/2: DICPUDRAFT_149141, DICPUDRAFT_55934, DICPUDRAFT_95839; phospholipase D3/4: DICPUDRAFT_30308.
Phosphatidate <=> CDP-diacylglycerol. CTP + Phosphatidate <=> Diphosphate + CDP-diacylglycerol (R01799, EC 2.7.7.41). Catalysed by phosphatidate cytidylyltransferase: DICPUDRAFT_44595.
Phosphatidylcholine <=> Phosphatidate. Phosphatidylcholine + H2O <=> Phosphatidate + Choline (R01310, EC 3.1.4.4). Catalysed by phospholipase D1/2: DICPUDRAFT_149141, DICPUDRAFT_55934, DICPUDRAFT_95839; phospholipase D3/4: DICPUDRAFT_30308.
Phosphatidate <=> 1-Acyl-sn-glycerol 3-phosphate. Phosphatidate + CoA <=> 1-Acyl-sn-glycerol 3-phosphate + Acyl-CoA (R02241, EC 2.3.1.51). Catalysed by lysocardiolipin and lysophospholipid acyltransferase: DICPUDRAFT_27831; lysophospholipid acyltransferase: DICPUDRAFT_52171.
1,2-Diacyl-sn-glycerol <=> Phosphatidate. ATP + 1,2-Diacyl-sn-glycerol <=> ADP + Phosphatidate (R02240, EC 2.7.1.107). Catalysed by diacylglycerol kinase (ATP): DICPUDRAFT_147968.
Links Triacylglycerol and 1,2-Diacyl-sn-glycerol. Triacylglycerol + CoA <=> 1,2-Diacyl-sn-glycerol + Acyl-CoA (R02251, EC 2.3.1.20). Catalysed by diacylglycerol O-acyltransferase 1: DICPUDRAFT_154444.
Phosphatidylethanolamine <=> Phosphatidyl-N-methylethanolamine. S-Adenosyl-L-methionine + Phosphatidylethanolamine <=> S-Adenosyl-L-homocysteine + Phosphatidyl-N-methylethanolamine (R02056, EC 2.1.1.17). Catalysed by phosphatidylethanolamine/phosphatidyl-N-methylethanolamine N-methyltransferase: DICPUDRAFT_75067, DICPUDRAFT_89291; phosphatidylethanolamine N-methyltransferase: DICPUDRAFT_16016.
Phosphatidyl-N-methylethanolamine <=> Phosphatidyl-N-dimethylethanolamine. S-Adenosyl-L-methionine + Phosphatidyl-N-methylethanolamine <=> S-Adenosyl-L-homocysteine + Phosphatidyl-N-dimethylethanolamine (R03424, EC 2.1.1.71). Catalysed by phosphatidylethanolamine/phosphatidyl-N-methylethanolamine N-methyltransferase: DICPUDRAFT_75067, DICPUDRAFT_89291.
Phosphatidyl-N-dimethylethanolamine <=> Phosphatidylcholine. S-Adenosyl-L-methionine + Phosphatidyl-N-dimethylethanolamine <=> S-Adenosyl-L-homocysteine + Phosphatidylcholine (R01320, EC 2.1.1.71). Catalysed by phosphatidylethanolamine/phosphatidyl-N-methylethanolamine N-methyltransferase: DICPUDRAFT_75067, DICPUDRAFT_89291.
Phosphatidylethanolamine <=> 1,2-Diacyl-sn-glycerol. CDP-ethanolamine + 1,2-Diacyl-sn-glycerol <=> CMP + Phosphatidylethanolamine (R02057, EC 2.7.8.1). Catalysed by ethanolaminephosphotransferase: DICPUDRAFT_49392, DICPUDRAFT_83742, DICPUDRAFT_94272.
Phosphatidylserine <=> Phosphatidylethanolamine. Phosphatidylethanolamine + L-Serine <=> Phosphatidylserine + Ethanolamine (R07376, EC 2.7.8.29). Catalysed by phosphatidylserine synthase 2: DICPUDRAFT_37736.
ADP <=> ATP. ATP + NDP <=> ADP + Nucleoside triphosphate (R00331, EC 2.7.4.6). Catalysed by nucleoside-diphosphate kinase: DICPUDRAFT_93125, DICPUDRAFT_97095.
L-Ornithine <=> L-Glutamate 5-semialdehyde. L-Ornithine + 2-Oxoglutarate <=> L-Glutamate 5-semialdehyde + L-Glutamate (R00667, EC 2.6.1.13). Catalysed by ornithine--oxo-acid transaminase: DICPUDRAFT_93358.
L-Ornithine <=> Putrescine. L-Ornithine <=> Putrescine + CO2 (R00670, EC 4.1.1.17). Catalysed by ornithine decarboxylase: DICPUDRAFT_98470.
S-Adenosylmethioninamine + Putrescine <=> Spermidine. S-Adenosylmethioninamine + Putrescine <=> 5'-Methylthioadenosine + Spermidine (R01920, EC 2.5.1.16). Catalysed by spermidine synthase: DICPUDRAFT_41363.
sn-Glycerol 3-phosphate <=> 1-Acyl-sn-glycerol 3-phosphate. sn-Glycerol 3-phosphate + Acyl-CoA <=> 1-Acyl-sn-glycerol 3-phosphate + CoA (R00851, EC 2.3.1.15). Catalysed by glycerol-3-phosphate O-acyltransferase 3/4: DICPUDRAFT_97873.
D-Ribulose 5-phosphate <=> D-Xylulose 5-phosphate (R01529, EC 5.1.3.1). Catalysed by ribulose-phosphate 3-epimerase: DICPUDRAFT_92583.
4-Hydroxy-3-polyprenylbenzoate <=> 3,4-Dihydroxy-5-polyprenylbenzoate. 4-Hydroxy-3-polyprenylbenzoate + 2 Reduced [2Fe-2S] ferredoxin + Oxygen + 2 H+ <=> 3,4-Dihydroxy-5-polyprenylbenzoate + 2 Oxidized [2Fe-2S] ferredoxin + H2O (R08770, EC 1.14.15.45). Catalysed by 4-hydroxy-3-polyprenylbenzoate 5-hydroxylase / 2-methoxy-6-polyprenylphenol 4-hydroxylase: DICPUDRAFT_154588.
3,4-Dihydroxy-5-polyprenylbenzoate <=> 3-Methoxy-4-hydroxy-5-polyprenylbenzoate. 3,4-Dihydroxy-5-polyprenylbenzoate + S-Adenosyl-L-methionine <=> 3-Methoxy-4-hydroxy-5-polyprenylbenzoate + S-Adenosyl-L-homocysteine (R08771, EC 2.1.1.114). Catalysed by polyprenyldihydroxybenzoate methyltransferase / 3-demethylubiquinol 3-O-methyltransferase: DICPUDRAFT_10678.
3-Methoxy-4-hydroxy-5-polyprenylbenzoate <=> 2-Polyprenyl-6-methoxyphenol. 3-Methoxy-4-hydroxy-5-polyprenylbenzoate <=> 2-Polyprenyl-6-methoxyphenol + CO2 (R08772, EC 4.1.1.130). Catalysed by 4-hydroxy-3-methoxy-5-polyprenylbenzoate decarboxylase: DICPUDRAFT_96941.
2-Polyprenyl-6-methoxyphenol <=> 2-Polyprenyl-6-methoxy-1,4-benzoquinone. 2-Polyprenyl-6-methoxyphenol + Oxygen <=> 2-Polyprenyl-6-methoxy-1,4-benzoquinone + H2O (R08773, EC 1.14.13.-). Catalysed by 4-hydroxy-3-polyprenylbenzoate 5-hydroxylase / 2-methoxy-6-polyprenylphenol 4-hydroxylase: DICPUDRAFT_154588.
2-Polyprenyl-6-methoxy-1,4-benzoquinone <=> 2-Polyprenyl-3-methyl-6-methoxy-1,4-benzoquinone. 2-Polyprenyl-6-methoxy-1,4-benzoquinone + S-Adenosyl-L-methionine <=> 2-Polyprenyl-3-methyl-6-methoxy-1,4-benzoquinone + S-Adenosyl-L-homocysteine (R08774). Catalysed by 2-methoxy-6-polyprenyl-1,4-benzoquinol methylase: DICPUDRAFT_54286.
2-Polyprenyl-3-methyl-5-hydroxy-6-methoxy-1,4-benzoquinone <=> Ubiquinone. 2-Polyprenyl-3-methyl-5-hydroxy-6-methoxy-1,4-benzoquinone + S-Adenosyl-L-methionine <=> Ubiquinone + S-Adenosyl-L-homocysteine (R08781, EC 2.1.1.64). Catalysed by polyprenyldihydroxybenzoate methyltransferase / 3-demethylubiquinol 3-O-methyltransferase: DICPUDRAFT_10678.
2-Polyprenyl-3-methyl-6-methoxy-1,4-benzoquinone <=> 2-Polyprenyl-3-methyl-5-hydroxy-6-methoxy-1,4-benzoquinone. 2-Polyprenyl-3-methyl-6-methoxy-1,4-benzoquinone + NADH + Oxygen <=> 2-Polyprenyl-3-methyl-5-hydroxy-6-methoxy-1,4-benzoquinone + NAD+ + H2O (R13408, EC 1.14.13.253). Catalysed by 3-demethoxyubiquinone 3-hydroxylase (NADH): DICPUDRAFT_92759.
D-Fructose 6-phosphate <=> D-Fructose 1,6-bisphosphate. ATP + D-Fructose 6-phosphate <=> ADP + D-Fructose 1,6-bisphosphate (R00756, EC 2.7.1.11). Catalysed by 6-phosphofructokinase 1: DICPUDRAFT_55132.
D-Fructose 1,6-bisphosphate <=> Glycerone phosphate + D-Glyceraldehyde 3-phosphate (R01068, EC 4.1.2.13). Catalysed by fructose-bisphosphate aldolase, class I: DICPUDRAFT_49487.
D-Glyceraldehyde 3-phosphate <=> Glycerone phosphate (R01015, EC 5.3.1.1). Catalysed by triosephosphate isomerase (TIM): DICPUDRAFT_44767.
D-Glyceraldehyde 3-phosphate <=> 3-Phospho-D-glyceroyl phosphate. D-Glyceraldehyde 3-phosphate + Orthophosphate + NAD+ <=> 3-Phospho-D-glyceroyl phosphate + NADH + H+ (R01061, EC 1.2.1.12). Catalysed by glyceraldehyde 3-phosphate dehydrogenase (phosphorylating): DICPUDRAFT_91547.
D-Glyceraldehyde 3-phosphate + D-Fructose 6-phosphate <=> D-Erythrose 4-phosphate + D-Xylulose 5-phosphate. D-Fructose 6-phosphate + D-Glyceraldehyde 3-phosphate <=> D-Erythrose 4-phosphate + D-Xylulose 5-phosphate (R01067, EC 2.2.1.1). Catalysed by transketolase: DICPUDRAFT_56594.
D-Glyceraldehyde 3-phosphate + Sedoheptulose 7-phosphate <=> D-Xylulose 5-phosphate + D-Ribose 5-phosphate. Sedoheptulose 7-phosphate + D-Glyceraldehyde 3-phosphate <=> D-Ribose 5-phosphate + D-Xylulose 5-phosphate (R01641, EC 2.2.1.1). Catalysed by transketolase: DICPUDRAFT_56594.
D-Ribose 5-phosphate <=> 5-Phospho-alpha-D-ribose 1-diphosphate. ATP + D-Ribose 5-phosphate <=> AMP + 5-Phospho-alpha-D-ribose 1-diphosphate (R01049, EC 2.7.6.1). Catalysed by ribose-phosphate pyrophosphokinase: DICPUDRAFT_159856, DICPUDRAFT_53750, DICPUDRAFT_58337.
D-Ribose 5-phosphate <=> D-Ribulose 5-phosphate (R01056, EC 5.3.1.6). Catalysed by ribose 5-phosphate isomerase A: DICPUDRAFT_158443.
D-Glyceraldehyde 3-phosphate + Sedoheptulose 7-phosphate <=> D-Erythrose 4-phosphate + D-Fructose 6-phosphate. Sedoheptulose 7-phosphate + D-Glyceraldehyde 3-phosphate <=> D-Erythrose 4-phosphate + D-Fructose 6-phosphate (R08575, EC 2.2.1.2). Catalysed by transaldolase: DICPUDRAFT_46484.
D-Fructose 6-phosphate <=> D-Fructose 1,6-bisphosphate. D-Fructose 1,6-bisphosphate + H2O <=> D-Fructose 6-phosphate + Orthophosphate (R00762, EC 3.1.3.11). Catalysed by fructose-1,6-bisphosphatase I: DICPUDRAFT_45946.
L-2-Aminoadipate <=> 2-Oxoadipate. L-2-Aminoadipate + 2-Oxoglutarate <=> 2-Oxoadipate + L-Glutamate (R01939, EC 2.6.1.39). Catalysed by kynurenine/2-aminoadipate aminotransferase: DICPUDRAFT_153380, DICPUDRAFT_159551, DICPUDRAFT_37021, DICPUDRAFT_44091.
2-Oxoadipate <=> Glutaryl-CoA. 2-Oxoadipate + CoA + NAD+ <=> Glutaryl-CoA + CO2 + NADH + H+ (R01933, EC 1.2.1.-). Catalysed by dihydrolipoyl dehydrogenase: DICPUDRAFT_46221; 2-oxoglutarate dehydrogenase E2 component (dihydrolipoamide succinyltransferase): DICPUDRAFT_46241; 2-oxoadipate dehydrogenase E1 component: DICPUDRAFT_150923.
Glutaryl-CoA <=> Crotonoyl-CoA. Glutaryl-CoA + Electron-transferring flavoprotein <=> Crotonoyl-CoA + Reduced electron-transferring flavoprotein + CO2 (R02488, EC 1.3.8.6). Catalysed by glutaryl-CoA dehydrogenase: DICPUDRAFT_97570.
L-2-Aminoadipate 6-semialdehyde <=> N6-(L-1,3-Dicarboxypropyl)-L-lysine. N6-(L-1,3-Dicarboxypropyl)-L-lysine + NAD+ + H2O <=> L-Glutamate + L-2-Aminoadipate 6-semialdehyde + NADH + H+ (R02313, EC 1.5.1.9). Catalysed by alpha-aminoadipic semialdehyde synthase: DICPUDRAFT_51448.
N6-(L-1,3-Dicarboxypropyl)-L-lysine <=> L-Lysine. N6-(L-1,3-Dicarboxypropyl)-L-lysine + NADP+ + H2O <=> L-Lysine + 2-Oxoglutarate + NADPH + H+ (R00716, EC 1.5.1.8). Catalysed by alpha-aminoadipic semialdehyde synthase: DICPUDRAFT_51448.
L-2-Aminoadipate <=> L-2-Aminoadipate 6-semialdehyde. L-2-Aminoadipate 6-semialdehyde + NAD+ + H2O <=> L-2-Aminoadipate + NADH + H+ (R03102, EC 1.2.1.31). Catalysed by aldehyde dehydrogenase family 7 member A1: DICPUDRAFT_151785.
L-2-Aminoadipate <=> L-2-Aminoadipate 6-semialdehyde. L-2-Aminoadipate 6-semialdehyde + NADP+ + H2O <=> L-2-Aminoadipate + NADPH + H+ (R03103, EC 1.2.1.31). Catalysed by aldehyde dehydrogenase family 7 member A1: DICPUDRAFT_151785.
Cephalosporin C <=> (7R)-7-(5-Carboxy-5-oxopentanoyl)aminocephalosporinate. Cephalosporin C + H2O + Oxygen <=> (7R)-7-(5-Carboxy-5-oxopentanoyl)aminocephalosporinate + Ammonia + Hydrogen peroxide (R07400, EC 1.4.3.3). Catalysed by D-amino-acid oxidase: DICPUDRAFT_91530.
S-Adenosyl-L-methionine <=> S-Adenosylmethioninamine. S-Adenosyl-L-methionine + H+ <=> S-Adenosylmethioninamine + CO2 (R00178, EC 4.1.1.50). Catalysed by S-adenosylmethionine decarboxylase: DICPUDRAFT_50446.
Propanoyl-CoA <=> (S)-Methylmalonyl-CoA. ATP + Propanoyl-CoA + HCO3- <=> ADP + Orthophosphate + (S)-Methylmalonyl-CoA (R01859, EC 6.4.1.3). Catalysed by propionyl-CoA carboxylase alpha subunit: DICPUDRAFT_55697; propionyl-CoA carboxylase beta subunit: DICPUDRAFT_95166.
Isocitrate <=> 2-Oxoglutarate. Isocitrate + NAD+ <=> 2-Oxoglutarate + CO2 + NADH + H+ (R00709, EC 1.1.1.41). Catalysed by isocitrate dehydrogenase (NAD+): DICPUDRAFT_80730, DICPUDRAFT_98388.
Isocitrate <=> Oxalosuccinate. Isocitrate + NADP+ <=> Oxalosuccinate + NADPH + H+ (R01899, EC 1.1.1.42). Catalysed by isocitrate dehydrogenase: DICPUDRAFT_154640, DICPUDRAFT_52874.
Oxalosuccinate <=> 2-Oxoglutarate. Oxalosuccinate <=> 2-Oxoglutarate + CO2 (R00268, EC 1.1.1.42). Catalysed by isocitrate dehydrogenase: DICPUDRAFT_154640, DICPUDRAFT_52874.
(S)-Malate <=> Fumarate. (S)-Malate <=> Fumarate + H2O (R01082, EC 4.2.1.2). Catalysed by fumarate hydratase, class II: DICPUDRAFT_158228.
D-Glucose 1-phosphate <=> ADP-glucose. ADP-glucose + H2O <=> AMP + D-Glucose 1-phosphate (R00951, EC 3.6.1.21). Catalysed by ADP-sugar diphosphatase: DICPUDRAFT_43149.
D-Glucose 1-phosphate <=> alpha-D-Glucose 6-phosphate (R00959, EC 5.4.2.2). Catalysed by phosphoglucomutase: DICPUDRAFT_95458.
alpha-D-Glucose 6-phosphate <=> beta-D-Glucose 6-phosphate (R02739, EC 5.1.3.15, 5.3.1.9). Catalysed by glucose-6-phosphate 1-epimerase: DICPUDRAFT_32417; glucose-6-phosphate isomerase: DICPUDRAFT_93752.
beta-D-Glucose 6-phosphate <=> D-Glucono-1,5-lactone 6-phosphate. beta-D-Glucose 6-phosphate + NADP+ <=> D-Glucono-1,5-lactone 6-phosphate + NADPH + H+ (R02736, EC 1.1.1.363, 1.1.1.49). Catalysed by glucose-6-phosphate 1-dehydrogenase: DICPUDRAFT_45843.
D-Glucono-1,5-lactone 6-phosphate <=> 6-Phospho-D-gluconate. D-Glucono-1,5-lactone 6-phosphate + H2O <=> 6-Phospho-D-gluconate (R02035, EC 3.1.1.31). Catalysed by 6-phosphogluconolactonase: DICPUDRAFT_34691.
6-Phospho-D-gluconate <=> D-Ribulose 5-phosphate. 6-Phospho-D-gluconate + NADP+ <=> D-Ribulose 5-phosphate + CO2 + NADPH + H+ (R01528, EC 1.1.1.44). Catalysed by 6-phosphogluconate dehydrogenase: DICPUDRAFT_51512.
6-Phospho-D-gluconate <=> D-Ribulose 5-phosphate. 6-Phospho-D-gluconate + NAD+ <=> D-Ribulose 5-phosphate + CO2 + NADH + H+ (R10221, EC 1.1.1.343). Catalysed by 6-phosphogluconate dehydrogenase: DICPUDRAFT_51512.
beta-D-Glucose 6-phosphate <=> D-Glucono-1,5-lactone 6-phosphate. beta-D-Glucose 6-phosphate + NAD+ <=> D-Glucono-1,5-lactone 6-phosphate + NADH + H+ (R10907, EC 1.1.1.363). Catalysed by glucose-6-phosphate 1-dehydrogenase: DICPUDRAFT_45843.
alpha-D-Glucose 6-phosphate <=> beta-D-Fructose 6-phosphate (R02740, EC 5.3.1.9). Catalysed by glucose-6-phosphate isomerase: DICPUDRAFT_93752.
alpha-D-Glucose 6-phosphate <=> D-Fructose 6-phosphate (R13199, EC 5.3.1.9). Catalysed by glucose-6-phosphate isomerase: DICPUDRAFT_93752.
D-Glucose 1-phosphate <=> D-Glucose 6-phosphate (R08639, EC 5.4.2.2). Catalysed by phosphoglucomutase: DICPUDRAFT_95458.
D-Glucose 6-phosphate <=> D-Glucose. ATP + D-Glucose <=> ADP + D-Glucose 6-phosphate (R00299, EC 2.7.1.2). Catalysed by glucokinase: DICPUDRAFT_47001.
D-Gluconic acid <=> 6-Phospho-D-gluconate. ATP + D-Gluconic acid <=> ADP + 6-Phospho-D-gluconate (R01737, EC 2.7.1.12). Catalysed by gluconokinase: DICPUDRAFT_76935.
D-Glucose 6-phosphate <=> D-Fructose 6-phosphate (R00771, EC 5.3.1.9). Catalysed by glucose-6-phosphate isomerase: DICPUDRAFT_93752.
D-Glucose 6-phosphate <=> 1D-myo-Inositol 3-phosphate (R07324, EC 5.5.1.4). Catalysed by myo-inositol-1-phosphate synthase: DICPUDRAFT_49721.
Starch <=> D-Glucose 1-phosphate. Starch + Orthophosphate <=> Amylose + D-Glucose 1-phosphate (R02111, EC 2.4.1.1). Catalysed by glycogen phosphorylase: DICPUDRAFT_45567, DICPUDRAFT_51433; 4-alpha-glucanotransferase: DICPUDRAFT_46840; glycogen debranching enzyme: DICPUDRAFT_45888.
Starch <=> Maltose + Dextrin. Starch <=> Dextrin + Maltose (R02112, EC 3.2.1.1). Catalysed by alpha-amylase: DICPUDRAFT_55676.
Maltodextrin <=> Maltose. Maltodextrin + H2O <=> Maltose (R11262, EC 3.2.1.1). Catalysed by alpha-amylase: DICPUDRAFT_55676.
alpha,alpha-Trehalose <=> D-Glucose. alpha,alpha-Trehalose + H2O <=> 2 D-Glucose (R00010, EC 3.2.1.28). Catalysed by alpha,alpha-trehalase: DICPUDRAFT_41704.
Succinate <=> Succinyl-CoA. GTP + Succinate + CoA <=> GDP + Orthophosphate + Succinyl-CoA (R00432, EC 6.2.1.4). Catalysed by succinyl-CoA synthetase alpha subunit: DICPUDRAFT_159229; succinyl-CoA synthetase beta subunit: DICPUDRAFT_156596, DICPUDRAFT_158646.
Succinate <=> Succinyl-CoA. ITP + Succinate + CoA <=> IDP + Orthophosphate + Succinyl-CoA (R00727, EC 6.2.1.4). Catalysed by succinyl-CoA synthetase alpha subunit: DICPUDRAFT_159229; succinyl-CoA synthetase beta subunit: DICPUDRAFT_156596, DICPUDRAFT_158646.
Succinate <=> Fumarate. Quinone + Succinate <=> Hydroquinone + Fumarate (R02164, EC 1.3.5.1). Catalysed by succinate dehydrogenase (ubiquinone) flavoprotein subunit: DICPUDRAFT_48520; succinate dehydrogenase (ubiquinone) iron-sulfur subunit: DICPUDRAFT_93700; succinate dehydrogenase (ubiquinone) cytochrome b560 subunit: DICPUDRAFT_92482, DICPUDRAFT_98679.
L-Threonine <=> 2-Oxobutanoate. L-Threonine <=> 2-Oxobutanoate + Ammonia (R00996, EC 4.3.1.19). Catalysed by threonine dehydratase: DICPUDRAFT_51500; L-serine/L-threonine ammonia-lyase: DICPUDRAFT_98285.
Fe-coproporphyrin III <=> Coproporphyrin III. Fe-coproporphyrin III + 2 H+ <=> Coproporphyrin III + Fe2+ (R11329, EC 4.99.1.9). Catalysed by protoporphyrin/coproporphyrin ferrochelatase: DICPUDRAFT_46429.
Aminofructose 6-phosphate <=> Iminoerythrose 4-phosphate. Aminofructose 6-phosphate + D-Ribose 5-phosphate <=> Iminoerythrose 4-phosphate + Sedoheptulose 7-phosphate (R06590, EC 2.2.1.1). Catalysed by transketolase: DICPUDRAFT_56594.
AMP <=> ADP. ATP + AMP <=> 2 ADP (R00127, EC 2.7.4.3). Catalysed by adenylate kinase: DICPUDRAFT_36500, DICPUDRAFT_40956; adenylate kinase: DICPUDRAFT_158528.
AMP <=> IMP. AMP + H2O <=> IMP + Ammonia (R00181, EC 3.5.4.6). Catalysed by AMP deaminase: DICPUDRAFT_46881.
IMP <=> 1-(5'-Phosphoribosyl)-5-formamido-4-imidazolecarboxamide. IMP + H2O <=> 1-(5'-Phosphoribosyl)-5-formamido-4-imidazolecarboxamide (R01127, EC 3.5.4.10). Catalysed by phosphoribosylaminoimidazolecarboxamide formyltransferase / IMP cyclohydrolase: DICPUDRAFT_47411.
IMP <=> Xanthosine 5'-phosphate. IMP + NAD+ + H2O <=> Xanthosine 5'-phosphate + NADH + H+ (R01130, EC 1.1.1.205). Catalysed by IMP dehydrogenase: DICPUDRAFT_94457.
Xanthosine 5'-phosphate <=> Xanthine. Xanthosine 5'-phosphate + Diphosphate <=> Xanthine + 5-Phospho-alpha-D-ribose 1-diphosphate (R02142, EC 2.4.2.8). Catalysed by hypoxanthine phosphoribosyltransferase: DICPUDRAFT_46952.
Xanthosine 5'-phosphate <=> Xanthosine. Xanthosine 5'-phosphate + H2O <=> Xanthosine + Orthophosphate (R02719, EC 3.1.3.5). Catalysed by 5'-nucleotidase: DICPUDRAFT_49670.
L-Asparagine <=> L-Aspartate. L-Asparagine + H2O <=> L-Aspartate + Ammonia (R00485, EC 3.5.1.1). Catalysed by L-asparaginase: DICPUDRAFT_87836; L-asparaginase / beta-aspartyl-peptidase: DICPUDRAFT_86450.
Sulfate <=> Adenylyl sulfate. ATP + Sulfate <=> Diphosphate + Adenylyl sulfate (R00529, EC 2.7.7.4). Catalysed by sulfate adenylyltransferase: DICPUDRAFT_88344.
L-Asparagine <=> L-Aspartate. ATP + L-Aspartate + L-Glutamine + H2O <=> AMP + Diphosphate + L-Asparagine + L-Glutamate (R00578, EC 6.3.5.4). Catalysed by asparagine synthase (glutamine-hydrolysing): DICPUDRAFT_150759, DICPUDRAFT_151030, DICPUDRAFT_38826, DICPUDRAFT_88339, DICPUDRAFT_96549.
N-Acetylornithine <=> L-Ornithine. N-Acetylornithine + H2O <=> Acetate + L-Ornithine (R00669, EC 3.5.1.14, 3.5.1.16). Catalysed by acetylornithine deacetylase: DICPUDRAFT_51357; aminoacylase: DICPUDRAFT_53427.
Ethanol <=> Acetaldehyde. Ethanol + NAD+ <=> Acetaldehyde + NADH + H+ (R00754, EC 1.1.1.1). Catalysed by S-(hydroxymethyl)glutathione dehydrogenase / alcohol dehydrogenase: DICPUDRAFT_48169.
5-Phosphoribosylamine <=> 5-Phospho-alpha-D-ribose 1-diphosphate. 5-Phosphoribosylamine + Diphosphate + L-Glutamate <=> L-Glutamine + 5-Phospho-alpha-D-ribose 1-diphosphate + H2O (R01072, EC 2.4.2.14). Catalysed by amidophosphoribosyltransferase: DICPUDRAFT_52300.
L-Leucine <=> 4-Methyl-2-oxopentanoate. L-Leucine + 2-Oxoglutarate <=> 4-Methyl-2-oxopentanoate + L-Glutamate (R01090, EC 2.6.1.42). Catalysed by branched-chain amino acid aminotransferase: DICPUDRAFT_52851.
Butanoyl-CoA <=> Crotonoyl-CoA. Butanoyl-CoA + FAD <=> FADH2 + Crotonoyl-CoA (R01175, EC 1.3.3.6). Catalysed by acyl-CoA oxidase: DICPUDRAFT_152296, DICPUDRAFT_158324, DICPUDRAFT_158763, DICPUDRAFT_33780, DICPUDRAFT_77698, DICPUDRAFT_97730; short-chain 2-methylacyl-CoA dehydrogenase: DICPUDRAFT_44750.
beta-D-Glucose <=> beta-D-Glucose 6-phosphate. ATP + beta-D-Glucose <=> ADP + beta-D-Glucose 6-phosphate (R01600, EC 2.7.1.2). Catalysed by glucokinase: DICPUDRAFT_47001.
beta-D-Glucose <=> beta-D-Glucose 6-phosphate. beta-D-Glucose + ADP <=> beta-D-Glucose 6-phosphate + AMP (R09086, EC 2.7.1.147). Catalysed by ADP-dependent glucokinase: DICPUDRAFT_50094.
Apo-[acyl-carrier protein] <=> Acyl-carrier protein. CoA + Apo-[acyl-carrier protein] <=> Adenosine 3',5'-bisphosphate + Acyl-carrier protein (R01625, EC 2.7.8.7). Catalysed by holo-[acyl-carrier protein] synthase: DICPUDRAFT_74089.
alpha-D-Glucose <=> alpha-D-Glucose 6-phosphate. ATP + alpha-D-Glucose <=> ADP + alpha-D-Glucose 6-phosphate (R01786, EC 2.7.1.2). Catalysed by glucokinase: DICPUDRAFT_47001.
2-Hexaprenyl-3-methyl-5-hydroxy-6-methoxy-1,4-benzoquinone <=> Ubiquinone-6. 2-Hexaprenyl-3-methyl-5-hydroxy-6-methoxy-1,4-benzoquinone + S-Adenosyl-L-methionine <=> Ubiquinone-6 + S-Adenosyl-L-homocysteine (R02175, EC 2.1.1.64). Catalysed by polyprenyldihydroxybenzoate methyltransferase / 3-demethylubiquinol 3-O-methyltransferase: DICPUDRAFT_10678.
N-Acetylornithine <=> N-Acetyl-L-glutamate 5-semialdehyde. N-Acetylornithine + 2-Oxoglutarate <=> N-Acetyl-L-glutamate 5-semialdehyde + L-Glutamate (R02283, EC 2.6.1.11). Catalysed by acetylornithine aminotransferase: DICPUDRAFT_151611.
Prunasin <=> Mandelonitrile. Prunasin + H2O <=> Mandelonitrile + D-Glucose (R02558, EC 3.2.1.21). Catalysed by beta-glucosidase: DICPUDRAFT_48170.
Prunasin <=> Amygdalin. Prunasin + D-Glucose <=> Amygdalin + H2O (R02985, EC 3.2.1.21). Catalysed by beta-glucosidase: DICPUDRAFT_48170.
(S)-3-Hydroxybutanoyl-CoA <=> Crotonoyl-CoA. (S)-3-Hydroxybutanoyl-CoA <=> Crotonoyl-CoA + H2O (R03026, EC 4.2.1.17). Catalysed by enoyl-CoA hydratase: DICPUDRAFT_54444.
(S)-2-Methylbutanoyl-CoA <=> 2-Methylbut-2-enoyl-CoA. (S)-2-Methylbutanoyl-CoA + Acceptor <=> 2-Methylbut-2-enoyl-CoA + Reduced acceptor (R03172, EC 1.3.8.5). Catalysed by short-chain 2-methylacyl-CoA dehydrogenase: DICPUDRAFT_44750.
Links (S)-2-Methylbutanoyl-CoA and CoA. (S)-2-Methylbutanoyl-CoA + Enzyme N6-(dihydrolipoyl)lysine <=> CoA + [Dihydrolipoyllysine-residue (2-methylpropanoyl)transferase] S-(2-methylbutanoyl)dihydrolipoyllysine (R03174, EC 2.3.1.168). Catalysed by 2-oxoisovalerate dehydrogenase E2 component (dihydrolipoyl transacylase): DICPUDRAFT_93881.
Lathosterol <=> 5alpha-Cholest-8-en-3beta-ol (R03353, EC 5.3.3.5). Catalysed by cholestenol Delta-isomerase: DICPUDRAFT_91317.
5-Phosphoribosylamine <=> 5'-Phosphoribosylglycinamide. ATP + 5-Phosphoribosylamine + Glycine <=> ADP + Orthophosphate + 5'-Phosphoribosylglycinamide (R04144, EC 6.3.4.13). Catalysed by phosphoribosylamine--glycine ligase / phosphoribosylformylglycinamidine cyclo-ligase: DICPUDRAFT_54831.
5'-Phosphoribosylglycinamide <=> 5'-Phosphoribosyl-N-formylglycinamide. 10-Formyltetrahydrofolate + 5'-Phosphoribosylglycinamide <=> Tetrahydrofolate + 5'-Phosphoribosyl-N-formylglycinamide (R04325, EC 2.1.2.2). Catalysed by phosphoribosylglycinamide formyltransferase: DICPUDRAFT_39282.
5'-Phosphoribosyl-N-formylglycinamide <=> 2-(Formamido)-N1-(5'-phosphoribosyl)acetamidine. ATP + 5'-Phosphoribosyl-N-formylglycinamide + L-Glutamine + H2O <=> ADP + Orthophosphate + 2-(Formamido)-N1-(5'-phosphoribosyl)acetamidine + L-Glutamate (R04463, EC 6.3.5.3). Catalysed by phosphoribosylformylglycinamidine synthase: DICPUDRAFT_58348.
2-(Formamido)-N1-(5'-phosphoribosyl)acetamidine <=> Aminoimidazole ribotide. ATP + 2-(Formamido)-N1-(5'-phosphoribosyl)acetamidine <=> ADP + Orthophosphate + Aminoimidazole ribotide (R04208, EC 6.3.3.1). Catalysed by phosphoribosylamine--glycine ligase / phosphoribosylformylglycinamidine cyclo-ligase: DICPUDRAFT_54831.
1-(5-Phospho-D-ribosyl)-5-amino-4-imidazolecarboxylate <=> Aminoimidazole ribotide. 1-(5-Phospho-D-ribosyl)-5-amino-4-imidazolecarboxylate <=> Aminoimidazole ribotide + CO2 (R04209, EC 4.1.1.21). Catalysed by phosphoribosylaminoimidazole carboxylase / phosphoribosylaminoimidazole-succinocarboxamide synthase: DICPUDRAFT_147031.
1-(5-Phospho-D-ribosyl)-5-amino-4-imidazolecarboxylate <=> 1-(5'-Phosphoribosyl)-5-amino-4-(N-succinocarboxamide)-imidazole. ATP + 1-(5-Phospho-D-ribosyl)-5-amino-4-imidazolecarboxylate + L-Aspartate <=> ADP + Orthophosphate + 1-(5'-Phosphoribosyl)-5-amino-4-(N-succinocarboxamide)-imidazole (R04591, EC 6.3.2.6). Catalysed by phosphoribosylaminoimidazole carboxylase / phosphoribosylaminoimidazole-succinocarboxamide synthase: DICPUDRAFT_147031.
1-(5'-Phosphoribosyl)-5-amino-4-(N-succinocarboxamide)-imidazole <=> 1-(5'-Phosphoribosyl)-5-amino-4-imidazolecarboxamide. 1-(5'-Phosphoribosyl)-5-amino-4-(N-succinocarboxamide)-imidazole <=> Fumarate + 1-(5'-Phosphoribosyl)-5-amino-4-imidazolecarboxamide (R04559, EC 4.3.2.2). Catalysed by adenylosuccinate lyase: DICPUDRAFT_34030.
1-(5'-Phosphoribosyl)-5-amino-4-imidazolecarboxamide <=> 1-(5'-Phosphoribosyl)-5-formamido-4-imidazolecarboxamide. 10-Formyltetrahydrofolate + 1-(5'-Phosphoribosyl)-5-amino-4-imidazolecarboxamide <=> Tetrahydrofolate + 1-(5'-Phosphoribosyl)-5-formamido-4-imidazolecarboxamide (R04560, EC 2.1.2.3). Catalysed by phosphoribosylaminoimidazolecarboxamide formyltransferase / IMP cyclohydrolase: DICPUDRAFT_47411.
(2S,3S)-3-Hydroxy-2-methylbutanoyl-CoA <=> 2-Methylbut-2-enoyl-CoA. (2S,3S)-3-Hydroxy-2-methylbutanoyl-CoA <=> 2-Methylbut-2-enoyl-CoA + H2O (R04204, EC 4.2.1.17). Catalysed by enoyl-CoA hydratase: DICPUDRAFT_54444.
1,7-Dimethylxanthine <=> 1,7-Dimethyluric acid. 1,7-Dimethylxanthine + Oxygen + H2O <=> 1,7-Dimethyluric acid + Hydrogen peroxide (R07977, EC 1.17.3.2). Catalysed by xanthine dehydrogenase/oxidase: DICPUDRAFT_96745.
alpha-D-Glucose <=> alpha-D-Glucose 6-phosphate. alpha-D-Glucose + ADP <=> alpha-D-Glucose 6-phosphate + AMP (R09085, EC 2.7.1.147). Catalysed by ADP-dependent glucokinase: DICPUDRAFT_50094.
Very-long-chain (3R)-3-hydroxyacyl-CoA <=> Very-long-chain 3-oxoacyl-CoA. Very-long-chain (3R)-3-hydroxyacyl-CoA + NADP+ <=> Very-long-chain 3-oxoacyl-CoA + NADPH + H+ (R10826, EC 1.1.1.330). Catalysed by 17beta-estradiol 17-dehydrogenase / very-long-chain 3-oxoacyl-CoA reductase: DICPUDRAFT_31983, DICPUDRAFT_54676, DICPUDRAFT_78235.
Very-long-chain (3R)-3-hydroxyacyl-CoA <=> Very-long-chain trans-2,3-dehydroacyl-CoA. Very-long-chain (3R)-3-hydroxyacyl-CoA <=> Very-long-chain trans-2,3-dehydroacyl-CoA + H2O (R10827, EC 4.2.1.134). Catalysed by very-long-chain (3R)-3-hydroxyacyl-CoA dehydratase: DICPUDRAFT_151830, DICPUDRAFT_89327.
Very-long-chain trans-2,3-dehydroacyl-CoA <=> Very-long-chain acyl-CoA. Very-long-chain acyl-CoA + NADP+ <=> Very-long-chain trans-2,3-dehydroacyl-CoA + NADPH + H+ (R10828, EC 1.3.1.93). Catalysed by very-long-chain enoyl-CoA reductase: DICPUDRAFT_52983.
UDP-glucose <=> D-Glucose 1-phosphate. UTP + D-Glucose 1-phosphate <=> Diphosphate + UDP-glucose (R00289, EC 2.7.7.9). Catalysed by UTP--glucose-1-phosphate uridylyltransferase: DICPUDRAFT_159481, DICPUDRAFT_55932.
UDP-glucose <=> Amylose. UDP-glucose + Amylose <=> UDP + Amylose (R00292, EC 2.4.1.11). Catalysed by glycogen synthase: DICPUDRAFT_148003.
D-Fructose <=> D-Fructose 6-phosphate. ATP + D-Fructose <=> ADP + D-Fructose 6-phosphate (R00760, EC 2.7.1.4). Catalysed by fructokinase: DICPUDRAFT_96285.
Sucrose <=> D-Fructose. Sucrose + H2O <=> D-Fructose + D-Glucose (R00801, EC 3.2.1.20). Catalysed by lysosomal alpha-glucosidase: DICPUDRAFT_157944.
UDP-glucose <=> alpha,alpha'-Trehalose 6-phosphate. UDP-glucose + alpha-D-Glucose 6-phosphate <=> UDP + alpha,alpha'-Trehalose 6-phosphate (R02737, EC 2.4.1.15). Catalysed by trehalose 6-phosphate synthase/phosphatase: DICPUDRAFT_154731, DICPUDRAFT_46972, DICPUDRAFT_47494.
alpha,alpha'-Trehalose 6-phosphate <=> alpha,alpha-Trehalose. alpha,alpha'-Trehalose 6-phosphate + H2O <=> alpha,alpha-Trehalose + Orthophosphate (R02778, EC 3.1.3.12). Catalysed by trehalose 6-phosphate synthase/phosphatase: DICPUDRAFT_154731, DICPUDRAFT_46972, DICPUDRAFT_47494.
(S)-3-Methyl-2-oxopentanoic acid + Enzyme N6-(lipoyl)lysine <=> [Dihydrolipoyllysine-residue (2-methylpropanoyl)transferase] S-(2-methylbutanoyl)dihydrolipoyllysine + CO2 (R04225, EC 1.2.4.4). Catalysed by 2-oxoisovalerate dehydrogenase E1 component subunit alpha: DICPUDRAFT_49625; 2-oxoisovalerate dehydrogenase E1 component subunit beta: DICPUDRAFT_157306.
Enzyme N6-(dihydrolipoyl)lysine + NAD+ <=> Enzyme N6-(lipoyl)lysine + NADH + H+ (R07618, EC 1.8.1.4). Catalysed by dihydrolipoyl dehydrogenase: DICPUDRAFT_46221.

The pathway described above: Biosynthesis of secondary metabolites - Dictyostelium purpureum (cellular slime mold)
KEGG pathway dpp01110

## Modules complete in this genome
C10-C20 isoprenoid biosynthesis, non-plant eukaryotes (M00367)
Glyoxylate cycle (M00012)
C5 isoprenoid biosynthesis, mevalonate pathway (M00095)

## Related pathways
Glycolysis / Gluconeogenesis; Citrate cycle (TCA cycle); Pentose phosphate pathway; Ascorbate and aldarate metabolism; Steroid biosynthesis; Ubiquinone and other terpenoid-quinone biosynthesis; Arginine biosynthesis; Purine metabolism; Caffeine metabolism; Alanine, aspartate and glutamate metabolism; Glycine, serine and threonine metabolism; Cysteine and methionine metabolism; Valine, leucine and isoleucine degradation; Valine, leucine and isoleucine biosynthesis; Lysine biosynthesis; Histidine metabolism; Tryptophan metabolism; Phenylalanine, tyrosine and tryptophan biosynthesis; Phosphonate and phosphinate metabolism; Cyanoamino acid metabolism; Starch and sucrose metabolism; Glycerophospholipid metabolism; alpha-Linolenic acid metabolism; Glyoxylate and dicarboxylate metabolism; Butanoate metabolism; Riboflavin metabolism; Pantothenate and CoA biosynthesis; Porphyrin metabolism; Terpenoid backbone biosynthesis; Biosynthesis of various plant secondary metabolites
